Path2Models BMID000000140494: Aminobenzoate degradation
Organism: Marivirga tractuosa (strain ATCC 23168 / DSM 4126 / NBRC 15989 / NCIMB 1408 / VKM B-1430 / H-43)
4 reactions and 7 genes.
The model assigns no subsystems; reactions are grouped by the KEGG pathway of their KEGG reaction, so a group may be only a fragment of its pathway. Arrows are two-way because the pipeline did not curate directions.

reaction | equation | compartment | EC | gene rule | PMID
MNXR1863_i: (S)-3-Hydroxybutanoyl-CoA hydro-lyase | H2O + crotonoyl-CoA(4-) ⇌ (S)-3-hydroxybutanoyl-CoA(4-) | intracellular | 4.2.1.-, 4.2.1.116, 4.2.1.17, 4.2.1.55 | Ftrac_3721 or Ftrac_3324 or MetaCyc_GI2X_2375_MONOMER or MetaCyc_GI2X_3656_MONOMER | -
MNXR6332_i: 4-Nitrophenyl phosphate phosphohydrolase | H2O + 4-nitrophenyl phosphate ⇌ H(+) + 4-nitrophenolate + phosphate | intracellular | 3.1.3.1, 3.1.3.2, 3.1.3.41 | Ftrac_3130 | -
MNXR9872_i: Nitrile aminohydrolase | 2 H2O + benzonitrile ⇌ NH4(+) + benzoate | intracellular | 3.5.5.1, 3.5.5.5, 3.5.5.7 | Ftrac_1361 | -
MNXR9831_i: Acylamide aminohydrolase | H2O + benzamide ⇌ NH4(+) + benzoate | intracellular | 3.5.1.13, 3.5.1.4, 3.5.5.1 | Ftrac_0914 | -

Genes: Ftrac_3721, Ftrac_3324, MetaCyc_GI2X_2375_MONOMER, MetaCyc_GI2X_3656_MONOMER, Ftrac_3130, Ftrac_1361, Ftrac_0914